TFA model of The Consensus Genome-Scale Metabolic Model of Yeast (SchubertP/DeleteriousGenes): Oxidative phosphorylation
Organism: Saccharomyces cerevisiae S288C
16 reactions and 66 genes.

1. ATP synthase, EC 3.6.3.14
   ADP [mitochondrion] + 3 H+ [cytoplasm] + phosphate [mitochondrion] → ATP [mitochondrion] + 2 H+ [mitochondrion] + H2O [mitochondrion] + flux forward coupling for R_ATPS3m [cytoplasm]
   Genes: ATP8 [Q0080] and ATP6 [Q0085] and OLI1 [Q0130] and ATP1 [YBL099W] and ATP3 [YBR039W] and ATP16 [YDL004W] and ATP5 [YDR298C] and TIM11 [YDR322C-A] and ATP17 [YDR377W] and ATP2 [YJR121W] and ATP7 [YKL016C] and ATP14 [YLR295C] and ATP18 [YML081C-A] and ATP19 [YOL077W-A] and ATP4 [YPL078C] and ATP15 [YPL271W] and ATP20 [YPR020W]
   Evidence: PMID 10576729, 6223276
   MetaNetX MNXR96136

2. NADH dehydrogenase, cytosolic/mitochondrial, EC 1.6.5.9
   H+ [cytoplasm] + NADH [cytoplasm] + ubiquinone-6 [mitochondrion] → NAD [cytoplasm] + ubiquinol-6 [mitochondrion] + flux forward coupling for R_NADH2_u6cm [cytoplasm]
   Genes: NDE2 [YDL085W] or NDE1 [YMR145C]
   Evidence: PMID 9733747
   MetaNetX MNXR101868

3. NADH:ubiquinone oxidoreductase, EC 1.6.5.9
   H+ [mitochondrion] + NADH [mitochondrion] + ubiquinone-6 [mitochondrion] → NAD [mitochondrion] + ubiquinol-6 [mitochondrion] + flux forward coupling for R_NADH2_u6m [cytoplasm]
   Genes: NDI1 [YML120C]
   MetaNetX MNXR101869

4. inorganic diphosphatase, EC 3.6.1.1
   diphosphate + H2O → H+ + 2 phosphate + flux forward coupling for R_PPA  (cytoplasm)
   Genes: IPP1 [YBR011C]
   Evidence: PMID 8224193
   KEGG R00004; MetaNetX MNXR100808

5. inorganic diphosphatase, EC 3.6.1.1
   diphosphate [mitochondrion] + H2O [mitochondrion] → H+ [mitochondrion] + 2 phosphate [mitochondrion] + flux forward coupling for R_PPAm [cytoplasm]
   Genes: PPA2 [YMR267W]
   Evidence: PMID 1648084
   KEGG R00004; MetaNetX MNXR100808

6. V-ATPase, vacuole, EC 3.1.-.-, 3.6.3.14
   ATP [cytoplasm] + H+ [cytoplasm] + H2O [cytoplasm] → ADP [cytoplasm] + 2 H+ [vacuole] + phosphate [cytoplasm] + flux forward coupling for R_VATPase [cytoplasm]
   Genes: (VMA2 [YBR127C] and VMA9 [YCL005W-A] and VMA1 [YDL185W] and VMA3 [YEL027W] and VMA8 [YEL051W] and VMA7 [YGR020C] and VMA16 [YHR026W] and VMA10 [YHR039C-A] and VMA5 [YKL080W] and VMA6 [YLR447C] and VPH1 [YOR270C] and VMA4 [YOR332W] and VMA11 [YPL234C] and VMA13 [YPR036W] and YPR170W-B) or (VMA2 [YBR127C] and VMA9 [YCL005W-A] and VMA1 [YDL185W] and VMA3 [YEL027W] and VMA8 [YEL051W] and VMA7 [YGR020C] and VMA16 [YHR026W] and VMA10 [YHR039C-A] and VMA5 [YKL080W] and VMA6 [YLR447C] and VPH1 [YOR270C] and VMA4 [YOR332W] and VMA11 [YPL234C] and VMA13 [YPR036W])
   Evidence: PMID 11278748, 11836511
   MetaNetX MNXR96133

7. V-ATPase, Golgi, EC 3.1.-.-, 3.6.3.14
   ATP [cytoplasm] + H+ [cytoplasm] + H2O [cytoplasm] → ADP [cytoplasm] + 2 H+ [Golgi] + phosphate [cytoplasm] + flux forward coupling for R_VATPaseg [cytoplasm]
   Genes: (VMA2 [YBR127C] and VMA9 [YCL005W-A] and VMA1 [YDL185W] and VMA3 [YEL027W] and VMA8 [YEL051W] and VMA7 [YGR020C] and VMA16 [YHR026W] and VMA10 [YHR039C-A] and VMA5 [YKL080W] and VMA6 [YLR447C] and STV1 [YMR054W] and VMA4 [YOR332W] and VMA11 [YPL234C] and VMA13 [YPR036W] and YPR170W-B) or (VMA2 [YBR127C] and VMA9 [YCL005W-A] and VMA1 [YDL185W] and VMA3 [YEL027W] and VMA8 [YEL051W] and VMA7 [YGR020C] and VMA16 [YHR026W] and VMA10 [YHR039C-A] and VMA5 [YKL080W] and VMA6 [YLR447C] and STV1 [YMR054W] and VMA4 [YOR332W] and VMA11 [YPL234C] and VMA13 [YPR036W])
   Evidence: PMID 11278748, 11836511
   MetaNetX MNXR96133

8. polyphosphate polymerase, c, EC 2.7.4.1
   2 ATP [cytoplasm] + H2O [cytoplasm] → 2 ADP [cytoplasm] + H+ [cytoplasm] + polyphosphate [vacuole]
   Genes: VTC4 [YJL012C]
   KEGG R02184

9. polyphosphate phosphohydrolase, v, EC 3.6.1.10, 3.6.1.11
   H2O + polyphosphate → H+ + 2 phosphate  (vacuole)
   Genes: PPN1 [YDR452W] or PPX1 [YHR201C]
   KEGG R03042; MetaNetX MNXR107906

10. polyphosphate phosphohydrolase, m, EC 3.6.1.10, 3.6.1.11
   H2O + polyphosphate → H+ + 2 phosphate  (mitochondrion)
   Genes: PPN1 [YDR452W] or PPX1 [YHR201C]
   KEGG R03042

11. polyphosphate phosphohydrolase, n, EC 3.6.1.10, 3.6.1.11
   H2O + polyphosphate → H+ + 2 phosphate  (nucleus)
   Genes: PPN1 [YDR452W] or PPX1 [YHR201C]
   KEGG R03042

12. ATP synthase (rev), EC 3.6.3.14
   ATP [mitochondrion] + 2 H+ [mitochondrion] + H2O [mitochondrion] → ADP [mitochondrion] + 3 H+ [cytoplasm] + phosphate [mitochondrion] + flux reverse coupling for R_ATPS3m [cytoplasm]
   Genes: ATP8 [Q0080] and ATP6 [Q0085] and OLI1 [Q0130] and ATP1 [YBL099W] and ATP3 [YBR039W] and ATP16 [YDL004W] and ATP5 [YDR298C] and TIM11 [YDR322C-A] and ATP17 [YDR377W] and ATP2 [YJR121W] and ATP7 [YKL016C] and ATP14 [YLR295C] and ATP18 [YML081C-A] and ATP19 [YOL077W-A] and ATP4 [YPL078C] and ATP15 [YPL271W] and ATP20 [YPR020W]
   Evidence: PMID 10576729, 6223276
   MetaNetX MNXR96136

13. ferrocytochrome-c:hydrogen-peroxide oxidoreductase, EC 1.11.1.5
   2 ferrocytochrome c + hydrogen peroxide → 2 ferricytochrome c + 2 H2O  (mitochondrion)
   Genes: (CYC7 [YEL039C] and CCP1 [YKR066C]) or (CYC1 [YJR048W] and CCP1 [YKR066C])
   KEGG R00017; MetaNetX MNXR138164

14. ubiquinol:ferricytochrome c reductase, EC 1.10.2.2
   2 ferricytochrome c [mitochondrion] + 1.266 H+ [mitochondrion] + 1.00003 ubiquinol-6 [mitochondrion] → 2 ferrocytochrome c [mitochondrion] + 2.532 H+ [cytoplasm] + ubiquinone-6 [mitochondrion]
   Genes: (COB [Q0105] and COR1 [YBL045C] and QCR7 [YDR529C] and RIP1 [YEL024W] and CYC7 [YEL039C] and QCR6 [YFR033C] and QCR9 [YGR183C] and QCR10 [YHR001W-A] and QCR8 [YJL166W] and CYT1 [YOR065W] and QCR2 [YPR191W]) or (COB [Q0105] and COR1 [YBL045C] and QCR7 [YDR529C] and RIP1 [YEL024W] and QCR6 [YFR033C] and QCR9 [YGR183C] and QCR10 [YHR001W-A] and QCR8 [YJL166W] and CYC1 [YJR048W] and CYT1 [YOR065W] and QCR2 [YPR191W])

15. ferrocytochrome-c:oxygen oxidoreductase, EC 1.9.3.1
   2.00005 ferrocytochrome c [mitochondrion] + 2.532 H+ [mitochondrion] + 0.5 oxygen [mitochondrion] → 2 ferricytochrome c [mitochondrion] + H2O [mitochondrion] + 1.266 H+ [cytoplasm]
   Genes: (COX1 [Q0045] and COX2 [Q0250] and COX3 [Q0275] and COX9 [YDL067C] and CYC7 [YEL039C] and COX4 [YGL187C] and COX13 [YGL191W] and COX6 [YHR051W] and COX5B [YIL111W] and COX12 [YLR038C] and COX8 [YLR395C] and COX7 [YMR256C]) or (COX1 [Q0045] and COX2 [Q0250] and COX3 [Q0275] and COX9 [YDL067C] and CYC7 [YEL039C] and COX4 [YGL187C] and COX13 [YGL191W] and COX6 [YHR051W] and COX12 [YLR038C] and COX8 [YLR395C] and COX7 [YMR256C] and COX5A [YNL052W]) or (COX1 [Q0045] and COX2 [Q0250] and COX3 [Q0275] and COX9 [YDL067C] and COX4 [YGL187C] and COX13 [YGL191W] and COX6 [YHR051W] and COX5B [YIL111W] and CYC1 [YJR048W] and COX12 [YLR038C] and COX8 [YLR395C] and COX7 [YMR256C]) or (COX1 [Q0045] and COX2 [Q0250] and COX3 [Q0275] and COX9 [YDL067C] and COX4 [YGL187C] and COX13 [YGL191W] and COX6 [YHR051W] and CYC1 [YJR048W] and COX12 [YLR038C] and COX8 [YLR395C] and COX7 [YMR256C] and COX5A [YNL052W])
   Evidence: PMID 21964735
   KEGG R00081; MetaNetX MNXR138955

16. thiosulfate:ferricytochrome-c oxidoreductase, EC 1.8.2.2
   2 ferricytochrome c [mitochondrion] + 2 H+ [mitochondrion] + 2 thiosulfate [cytoplasm] ⇌ 2 ferrocytochrome c [mitochondrion] + tetrathionate [cytoplasm]
   KEGG R00029; MetaNetX MNXR138952

Genes: ATP8, ATP6, OLI1, ATP1, ATP3, ATP16, ATP5, TIM11, ATP17, ATP2, ATP7, ATP14, ATP18, ATP19, ATP4, ATP15, ATP20, CYC7, CCP1, CYC1, COX1, COX2, COX3, COX9, COX4, COX13, COX6, COX5B, COX12, COX8, COX7, COX5A, COB, COR1, QCR7, RIP1, QCR6, QCR9, QCR10, QCR8, CYT1, QCR2, NDE2, NDE1, NDI1, IPP1, PPA2, VMA2, VMA9, VMA1, VMA3, VMA8, VMA7, VMA16, VMA10, VMA5, VMA6, VPH1, VMA4, VMA11, VMA13, YPR170W-B, STV1, VTC4, PPN1, PPX1